A KEGG organism pathway
Organism: Campylobacter fetus subsp. testudinum pet-3 (Prokaryotes > Bacteria > Campylobacterota > Campylobacter)
Projected from a reference pathway through KEGG orthologs, so not all of it need apply to this organism.

Interactions and regulation (reference wiring, genes placed by orthology)
* beta-Lactam antibiotics inhibits CR44_05135 [mrcA], CR44_05900 [mrdA], CR44_03525 [ftsI] and the complex of CR44_00635 [acrB] + CR44_00640 [acrA] + CR44_02345 [tolC]/CR44_00630 [oprM].

Genes
* CR44_03895: glycosyl hydrolase [K01207; EC 3.2.1.52]
* CR44_00640: hemolysin D [K03585]
* CR44_00635: RND transporter [K18138]
* CR44_00630: RND transporter [K18139]
* CR44_02345: transporter [K12340]
* CR44_05135: penicillin-binding protein [K05366; EC 2.4.99.28, 3.4.16.4]
* CR44_05900: penicillin-binding protein [K05515; EC 3.4.16.4]
* CR44_03525: penicillin-binding protein [K03587; EC 3.4.16.4]

Name of this pathway: beta-Lactam resistance - Campylobacter fetus subsp. testudinum pet-3
KEGG pathway cfp01501
Class: Human Diseases > Drug resistance: antimicrobial
